# Fatty acid metabolism - Arthrobacter sp. TES
KEGG pathway artt01212
Organism: Arthrobacter sp. TES (Prokaryotes > Bacteria > Actinomycetota > Arthrobacter)
Genes are placed on KEGG's reference pathway by orthology. The organism may not use every step.
Only part of this genome's gene assignments is listed here.
Class: Pathway map

Reactions:
3-Oxohexanoyl-CoA <=> Butanoyl-CoA + Acetyl-CoA. Acetyl-CoA + Butanoyl-CoA <=> CoA + 3-Oxohexanoyl-CoA (R01177, EC 2.3.1.9). Catalysed by acetyl-CoA C-acetyltransferase: IG195_02275.
Acetoacetyl-CoA <=> Acetyl-CoA. 2 Acetyl-CoA <=> CoA + Acetoacetyl-CoA (R00238, EC 2.3.1.9). Catalysed by acetyl-CoA C-acetyltransferase: IG195_02275.
Hexadecanoic acid => Palmitoyl-CoA. ATP + Hexadecanoic acid + CoA <=> AMP + Palmitoyl-CoA + Diphosphate (R01280, EC 6.2.1.3). Catalysed by long-chain-fatty-acid---CoA ligase: IG195_00400.

Modules complete in this genome:
beta-Oxidation, acyl-CoA synthesis (M00086)
